Carbon fixation pathways in prokaryotes in Vibrio harveyi (strain ATCC BAA-1116 / BB120)
Subsystem of Path2Models BMID000000141415, a genome-scale metabolic model of Vibrio harveyi (strain ATCC BAA-1116 / BB120). It holds 29 reactions and 82 genes.
The model assigns no subsystems; reactions are grouped by the KEGG pathway of their KEGG reaction, so a group may be only a fragment of its pathway. Arrows are two-way because the pipeline did not curate directions.

1. Succinate:CoA ligase (ADP-forming), EC 6.2.1.4, 6.2.1.5
   ADP + phosphate + succinyl-CoA(5-) ⇌ CoA + succinate(2-) + ATP  (intracellular)
   Genes: VIBHAR_01357 or VIBHAR_01358

2. Succinate:(acceptor) oxidoreductase, EC 1.3.5.1, 1.3.99.1
   H(+) + succinate(2-) + FAD ⇌ H(+) + FADH2 + fumarate(2-)  (intracellular)
   Genes: VIBHAR_00131 or VIBHAR_00132 or VIBHAR_00133 or VIBHAR_00134 or VIBHAR_01351 or VIBHAR_01352 or VIBHAR_01353 or VIBHAR_01354 or VIBHAR_05539

3. (S)-malate hydro-lyase (fumarate-forming), EC 4.2.1.2
   H2O + fumarate(2-) ⇌ (S)-malate  (intracellular)
   Genes: VIBHAR_00163 or VIBHAR_01915 or MetaCyc_GJCH_162_MONOMER or MetaCyc_GJCH_1905_MONOMER

4. (S)-malate:NAD+ oxidoreductase, EC 1.1.1.299, 1.1.1.37, 1.1.1.38
   H(+) + NADH(2-) + oxaloacetate ⇌ NAD(+) + (S)-malate  (intracellular)
   Genes: VIBHAR_00795 or MetaCyc_GJCH_50_MONOMER

5. succinyl-CoA:malate CoA-transferase, EC 2.8.3.-
   succinyl-CoA(5-) + (S)-malate ⇌ (S)-malyl-CoA + succinate(2-)  (intracellular)
   Genes: VIBHAR_01357 or VIBHAR_01358

6. (3S)-3-carboxy-3-hydroxypropanoyl-CoA glyoxylate-lyase (acetyl-CoA-forming), EC 4.1.3.24
   acetyl-CoA(4-) + glyoxylate ⇌ (S)-malyl-CoA  (intracellular)

7. (S)-3-Hydroxybutanoyl-CoA:NAD+ oxidoreductase, EC 1.1.1.157, 1.1.1.211, 1.1.1.35
   H(+) + NADH(2-) + acetoacetyl-CoA(4-) ⇌ (S)-3-hydroxybutanoyl-CoA(4-) + NAD(+)  (intracellular)
   Genes: VIBHAR_00460 or VIBHAR_03120

8. (S)-3-Hydroxybutanoyl-CoA hydro-lyase, EC 4.2.1.-, 4.2.1.116, 4.2.1.17, 4.2.1.55
   H2O + crotonoyl-CoA(4-) ⇌ (S)-3-hydroxybutanoyl-CoA(4-)  (intracellular)
   Genes: VIBHAR_00460 or VIBHAR_03120 or MetaCyc_GJCH_4464_MONOMER or MetaCyc_GJCH_4471_MONOMER or MetaCyc_GJCH_4472_MONOMER or MetaCyc_GJCH_5592_MONOMER

9. 5-methyltetrahydrofolate:NAD+ oxidoreductase, EC 1.5.1.20
   H(+) + NADH(2-) + (6R)-5,10-methylenetetrahydrofolate ⇌ 5-methyltetrahydrofolate(2-) + NAD(+)  (intracellular)
   Genes: VIBHAR_00047 or MetaCyc_GJCH_46_MONOMER

10. isocitrate hydro-lyase (cis-aconitate-forming), EC 4.2.1.3
   H2O + cis-aconitate(3-) ⇌ isocitrate(3-)  (intracellular)
   Genes: VIBHAR_02395 or VIBHAR_03440

11. Isocitrate:NADP+ oxidoreductase (decarboxylating), EC 1.1.1.42
   CO(2) + 2-oxoglutarate + NADPH ⇌ NADP(+) + isocitrate(3-)  (intracellular)
   Genes: VIBHAR_01563

12. 3-oxopropanoate:NADP+ oxidoreductase (CoA-malonylating), EC 1.2.1.-, 1.2.1.18, 1.2.1.75
   H(+) + malonyl-CoA(5-) + NADPH ⇌ CoA + 3-oxopropanoate + NADP(+)  (intracellular)
   Genes: VIBHAR_05483

13. 5,10-methylenetetrahydrofolate:NADP+ oxidoreductase, EC 1.5.1.5
   (6R)-5,10-methylenetetrahydrofolate + NADP(+) ⇌ (6R)-5,10-methenyltetrahydrofolate + NADPH  (intracellular)
   Genes: VIBHAR_01391 or MetaCyc_GJCH_1381_MONOMER

14. 5,10-Methenyltetrahydrofolate 5-hydrolase (decyclizing), EC 3.5.4.9, 6.3.4.3
   H2O + (6R)-5,10-methenyltetrahydrofolate ⇌ H(+) + 10-formyltetrahydrofolate(2-)  (intracellular)
   Genes: VIBHAR_01391 or MetaCyc_GJCH_1381_MONOMER

15. Formate:tetrahydrofolate ligase (ADP-forming), EC 3.5.4.9, 6.3.4.3
   ATP + formate + (6S)-5,6,7,8-tetrahydrofolate ⇌ 10-formyltetrahydrofolate(2-) + ADP + phosphate  (intracellular)
   Genes: VIBHAR_05943 or VIBHAR_00210 or VIBHAR_02115 or VIBHAR_03201 or MetaCyc_GJCH_4928_MONOMER

16. formate:NADP+ oxidoreductase, EC 1.2.1.2, 1.2.1.43
   formate + NADP(+) ⇌ CO(2) + NADPH  (intracellular)
   Genes: VIBHAR_02278 or VIBHAR_02279 or VIBHAR_02280 or VIBHAR_06362 or MetaCyc_GJCH_4791_MONOMER or MetaCyc_GJCH_2270_MONOMER

17. phosphate:oxaloacetate carboxy-lyase (adding phosphate;phosphoenolpyruvate-forming), EC 4.1.1.31
   H(+) + oxaloacetate + phosphate ⇌ CO(2) + H2O + phosphoenolpyruvate  (intracellular)
   Genes: VIBHAR_00045 or VIBHAR_00597

18. pyruvate:ferredoxin 2-oxidoreductase (CoA-acetylating), EC 1.2.7.-, 1.2.7.1
   H(+) + CO(2) + reduced ferredoxin + acetyl-CoA(4-) ⇌ CoA + oxidized ferredoxin + pyruvate  (intracellular)
   Genes: VIBHAR_00037 or VIBHAR_01546 or VIBHAR_02963 or VIBHAR_03462 or VIBHAR_03463 or VIBHAR_03464 or VIBHAR_05553 or VIBHAR_05554 or VIBHAR_05555

19. 2-oxoglutarate:ferredoxin oxidoreductase (decarboxylating), EC 1.2.7.3
   2 H(+) + CO(2) + 2 reduced ferredoxin + succinyl-CoA(5-) ⇌ CoA + 2 oxidized ferredoxin + 2-oxoglutarate  (intracellular)
   Genes: VIBHAR_00037 or VIBHAR_01355 or VIBHAR_01356 or VIBHAR_03462

20. ATP:pyruvate,water phosphotransferase, EC 2.7.9.2
   H2O + pyruvate + ATP ⇌ 2 H(+) + AMP + phosphoenolpyruvate + phosphate  (intracellular)
   Genes: VIBHAR_06517 or VIBHAR_00829 or VIBHAR_02874 or MetaCyc_GJCH_5502_MONOMER

21. Pyruvate:carbon-dioxide ligase (ADP-forming), EC 6.4.1.1
   pyruvate + ATP + bicarbonate ⇌ H(+) + oxaloacetate + ADP + phosphate  (intracellular)
   Genes: VIBHAR_03490 or VIBHAR_03491 or VIBHAR_03492 or MetaCyc_GJCH_171_MONOMER

22. acetyl-CoA:oxaloacetate C-acetyltransferase [(pro-S)-carboxymethyl-forming, ADP-phosphorylating], EC 2.3.3.8, 4.1.3.6
   CoA + citrate + ATP ⇌ acetyl-CoA(4-) + oxaloacetate + ADP + phosphate  (intracellular)
   Genes: VIBHAR_01350

23. Acetate:CoA ligase (AMP-forming), EC 6.2.1.1
   diphosphate(3-) + AMP + acetyl-CoA(4-) ⇌ CoA + acetate + ATP  (intracellular)
   Genes: VIBHAR_00169 or VIBHAR_01635 or MetaCyc_GJCH_168_MONOMER or MetaCyc_GJCH_1625_MONOMER

24. ATP:acetate phosphotransferase, EC 2.7.2.1, 2.7.2.15
   acetyl phosphate(2-) + ADP ⇌ acetate + ATP  (intracellular)
   Genes: VIBHAR_02942 or MetaCyc_GJCH_2932_MONOMER

25. Acetyl-CoA:acetyl-CoA C-acetyltransferase, EC 2.3.1.16, 2.3.1.9
   CoA + acetoacetyl-CoA(4-) ⇌ 2 acetyl-CoA(4-)  (intracellular)
   Genes: VIBHAR_01631 or VIBHAR_05366 or VIBHAR_05482

26. acetyl-CoA:phosphate acetyltransferase, EC 2.3.1.8
   CoA + acetyl phosphate(2-) ⇌ acetyl-CoA(4-) + phosphate  (intracellular)
   Genes: VIBHAR_02943 or MetaCyc_GJCH_2933_MONOMER

27. Acetyl-CoA:carbon-dioxide ligase (ADP-forming), EC 6.4.1.2
   H(+) + malonyl-CoA(5-) + ADP + phosphate ⇌ acetyl-CoA(4-) + ATP + bicarbonate  (intracellular)
   Genes: VIBHAR_00171 or VIBHAR_00172 or VIBHAR_03100 or VIBHAR_03221 or VIBHAR_06018

28. citrate hydro-lyase (cis-aconitate-forming), EC 4.2.1.3, 4.2.1.4
   H2O + cis-aconitate(3-) ⇌ citrate  (intracellular)
   Genes: VIBHAR_02395 or VIBHAR_03440 or MetaCyc_GJCH_2385_MONOMER or MetaCyc_GJCH_3431_MONOMER

29. 3-Hydroxypropionyl-CoA hydro-lyase, EC 4.2.1.116, 4.2.1.17
   H2O + acryloyl-CoA(4-) ⇌ 3-hydroxypropanoyl-CoA(4-)  (intracellular)
   Genes: VIBHAR_00460 or VIBHAR_03120

Genes: VIBHAR_00169, VIBHAR_01635, MetaCyc_GJCH_168_MONOMER, MetaCyc_GJCH_1625_MONOMER, VIBHAR_01357, VIBHAR_01358, VIBHAR_00163, VIBHAR_01915, MetaCyc_GJCH_162_MONOMER, MetaCyc_GJCH_1905_MONOMER, VIBHAR_02395, VIBHAR_03440, MetaCyc_GJCH_2385_MONOMER, MetaCyc_GJCH_3431_MONOMER, VIBHAR_00795, MetaCyc_GJCH_50_MONOMER, VIBHAR_00460, VIBHAR_03120, MetaCyc_GJCH_4464_MONOMER, MetaCyc_GJCH_4471_MONOMER, MetaCyc_GJCH_4472_MONOMER, MetaCyc_GJCH_5592_MONOMER, VIBHAR_01631, VIBHAR_05366, VIBHAR_05482, VIBHAR_02943, MetaCyc_GJCH_2933_MONOMER, VIBHAR_02942, MetaCyc_GJCH_2932_MONOMER, VIBHAR_01563, VIBHAR_00045, VIBHAR_00597, VIBHAR_06517, VIBHAR_00829, VIBHAR_02874, MetaCyc_GJCH_5502_MONOMER, VIBHAR_00171, VIBHAR_00172, VIBHAR_03100, VIBHAR_03221, VIBHAR_06018, VIBHAR_05483, VIBHAR_00131, VIBHAR_00132, VIBHAR_00133, VIBHAR_00134, VIBHAR_01351, VIBHAR_01352, VIBHAR_01353, VIBHAR_01354, VIBHAR_05539, VIBHAR_00047, MetaCyc_GJCH_46_MONOMER, VIBHAR_01391, MetaCyc_GJCH_1381_MONOMER, VIBHAR_05943, VIBHAR_00210, VIBHAR_02115, VIBHAR_03201, MetaCyc_GJCH_4928_MONOMER, VIBHAR_00037, VIBHAR_01546, VIBHAR_02963, VIBHAR_03462, VIBHAR_03463, VIBHAR_03464, VIBHAR_05553, VIBHAR_05554, VIBHAR_05555, VIBHAR_01350, VIBHAR_03490, VIBHAR_03491, VIBHAR_03492, MetaCyc_GJCH_171_MONOMER, VIBHAR_01355, VIBHAR_01356, VIBHAR_02278, VIBHAR_02279, VIBHAR_02280, VIBHAR_06362, MetaCyc_GJCH_4791_MONOMER, MetaCyc_GJCH_2270_MONOMER